EMBL GEMs Bacillus massilioanorexius AP8: Transport, Outer Membrane Porin
Organism: Bacillus massilioanorexius AP8
83 reactions and 1 gene.
The model file names no subsystems; reactions are grouped by the subsystem or pathway that their identifiers have in BiGG, VMH, KEGG or MetaCyc, so a group may be only a fragment of its pathway.

1. 23cAMP transport via diffusion (extracellular to periplasm)
   2',3'-Cyclic AMP [extracellular space] <=> 2',3'-Cyclic AMP [periplasm]

2. 23cCMP transport via diffusion (extracellular to periplasm)
   2',3'-Cyclic CMP [extracellular space] <=> 2',3'-Cyclic CMP [periplasm]

3. 23cGMP transport via diffusion (extracellular to periplasm)
   2',3'-Cyclic GMP [extracellular space] <=> 2',3'-Cyclic GMP [periplasm]

4. 23cUMP transport via diffusion (extracellular to periplasm)
   2',3'-Cyclic UMP [extracellular space] <=> 2',3'-Cyclic UMP [periplasm]

5. 5-Dehydro-D-gluconate transport via diffusion (extracellular to periplasm)
   5-Dehydro-D-gluconate [extracellular space] <=> 5-Dehydro-D-gluconate [periplasm]

6. Acetate transport via diffusion (extracellular to periplasm)
   Acetate [extracellular space] <=> Acetate [periplasm]
   Genes: WP_019243465.1

7. L-alanine transport via diffusion (extracellular to periplasm)
   L-Alanine [extracellular space] <=> L-Alanine [periplasm]

8. L-arabinose transport via diffusion (extracellular to periplasm)
   L-Arabinose [extracellular space] <=> L-Arabinose [periplasm]

9. Arsenite transport via diffusion (extracellular to periplasm)
   Arsenite [extracellular space] <=> Arsenite [periplasm]

10. L-aspartate transport via diffusion (extracellular to periplasm)
   L-Aspartate [extracellular space] <=> L-Aspartate [periplasm]

11. Beta-alanine transport via diffusion (extracellular to periplasm)
   Beta-Alanine [extracellular space] <=> Beta-Alanine [periplasm]

12. Butyrate transport via diffusion (extracellular to periplasm)
   Butyrate (n-C4:0) [extracellular space] <=> Butyrate (n-C4:0) [periplasm]
   Genes: WP_019243465.1

13. Calcium (Ca+2) transport via diffusion (extracellular to periplasm), EC 3.6.3.8
   Calcium [extracellular space] <=> Calcium [periplasm]
   Genes: WP_019243465.1

14. Cadmium (Cd+2) transport via diffusion (extracellular to periplasm)
   Cadmium [extracellular space] <=> Cadmium [periplasm]
   Genes: WP_019243465.1

15. Chloride (Cl-1) transport via diffusion (extracellular to periplasm)
   Chloride [extracellular space] <=> Chloride [periplasm]
   Genes: WP_019243465.1

16. CO2 transport via diffusion (extracellular to periplasm)
   CO2 [extracellular space] <=> CO2 [periplasm]
   Genes: WP_019243465.1

17. Cobalt (Co+2) transport via diffusion (extracellular to periplasm)
   Co2+ [extracellular space] <=> Co2+ [periplasm]
   Genes: WP_019243465.1

18. L-carnitine transport via diffusion (extracellular to periplasm)
   L-Carnitine [extracellular space] <=> L-Carnitine [periplasm]

19. Cytosine transport via diffusion (extracellular to periplasm)
   Cytosine [extracellular space] <=> Cytosine [periplasm]

20. Copper (Cu+2) transport via diffusion (extracellular to periplasm)
   Cu2+ [extracellular space] <=> Cu2+ [periplasm]
   Genes: WP_019243465.1

21. L-cysteine transport via diffusion (extracellular to periplasm)
   L-Cysteine [extracellular space] <=> L-Cysteine [periplasm]

22. Decanoate transport via diffusion (extracellular to periplasm)
   Decanoate (n-C10:0) [extracellular space] <=> Decanoate (n-C10:0) [periplasm]

23. D-serine transport via diffusion (extracellular to periplasm)
   D-Serine [extracellular space] <=> D-Serine [periplasm]

24. Ethanol transport via diffusion (extracellular to periplasm)
   Ethanol [extracellular space] <=> Ethanol [periplasm]
   Genes: WP_019243465.1

25. Iron (II) transport via diffusion (extracellular to periplasm)
   Fe2+ [extracellular space] <=> Fe2+ [periplasm]
   Genes: WP_019243465.1

26. Formate transport via diffusion (extracellular to periplasm)
   Formate [extracellular space] <=> Formate [periplasm]
   Genes: WP_019243465.1

27. D-fructose transport via diffusion (extracellular to periplasm)
   D-Fructose [extracellular space] <=> D-Fructose [periplasm]

28. Fumarate transport via diffusion (extracellular to periplasm)
   Fumarate [extracellular space] <=> Fumarate [periplasm]

29. Glycero-3-phosphoethanolamine transport via diffusion (extracellular to periplasm)
   Sn-Glycero-3-phosphoethanolamine [extracellular space] <=> Sn-Glycero-3-phosphoethanolamine [periplasm]

30. D-galactarte transport via diffusion (extracellular to periplasm)
   D-Galactarate [extracellular space] <=> D-Galactarate [periplasm]

31. D-galacturonate transport via diffusion (extracellular to periplasm)
   D-Galacturonate [extracellular space] <=> D-Galacturonate [periplasm]
   Genes: WP_019243465.1

32. Gamma-butyrobetaine transport via diffusion (extracellular to periplasm)
   Gamma-butyrobetaine [extracellular space] <=> Gamma-butyrobetaine [periplasm]

33. Glucose transport via diffusion (extracellular to periplasm)
   D-Glucose [extracellular space] <=> D-Glucose [periplasm]

34. D-glucuronat transport via diffusion (extracellular to periplasm)
   D-Glucuronate [extracellular space] <=> D-Glucuronate [periplasm]
   Genes: WP_019243465.1

35. Glycerol-3-phosphate transport via diffusion (extracellular to periplasm)
   Glycerol 3-phosphate [extracellular space] <=> Glycerol 3-phosphate [periplasm]

36. Glycerol transport via diffusion (extracellular to periplasm)
   Glycerol [extracellular space] <=> Glycerol [periplasm]
   Genes: WP_019243465.1

37. Glycine transport via diffusion (extracellular to periplasm)
   Glycine [extracellular space] <=> Glycine [periplasm]

38. Guanosine transport via diffusion (extracellular to periplasm)
   Guanosine [extracellular space] <=> Guanosine [periplasm]

39. H2O transport via diffusion (extracellular to periplasm)
   H2O [extracellular space] <=> H2O [periplasm]
   Genes: WP_019243465.1 (can also be spontaneous)

40. Hydrogen transport via diffusion (extracellular to periplasm)
   H2 [extracellular space] <=> H2 [periplasm]
   Genes: WP_019243465.1

41. Proton transport via diffusion (extracellular to periplasm)
   H+ [extracellular space] <=> H+ [periplasm]
   Genes: WP_019243465.1

42. Hexanoate transport via diffusion (extracellular to periplasm)
   Hexanoate (n-C6:0) [extracellular space] <=> Hexanoate (n-C6:0) [periplasm]

43. Hypoxanthine transport via diffusion (extracellular to periplasm)
   Hypoxanthine [extracellular space] <=> Hypoxanthine [periplasm]
   Genes: WP_019243465.1

44. L-idonate transport via diffusion (extracellular to periplasm)
   L-Idonate [extracellular space] <=> L-Idonate [periplasm]

45. L-isoleucine transport via diffusion (extracellular to periplasm)
   L-Isoleucine [extracellular space] <=> L-Isoleucine [periplasm]
   Genes: WP_019243465.1

46. Potassium transport via diffusion (extracellular to periplasm)
   Potassium [extracellular space] <=> Potassium [periplasm]
   Genes: WP_019243465.1

47. L-alanyl-L-glutamate transport via diffusion (extracellular to periplasm)
   L-alanine-L-glutamate [extracellular space] <=> L-alanine-L-glutamate [periplasm]

48. L-leucine transport via diffusion (extracellular to periplasm)
   L-Leucine [extracellular space] <=> L-Leucine [periplasm]
   Genes: WP_019243465.1

49. L-lysine transport via diffusion (extracellular to periplasm)
   L-Lysine [extracellular space] <=> L-Lysine [periplasm]
   Genes: WP_019243465.1

50. D-Malate transport via diffusion (extracellular to periplasm)
   D-Malate [extracellular space] <=> D-Malate [periplasm]

51. Malate transport via diffusion (extracellular to periplasm)
   L-Malate [extracellular space] <=> L-Malate [periplasm]

52. Melibiose transport via diffusion (extracellular to periplasm)
   Melibiose [extracellular space] <=> Melibiose [periplasm]

53. Methanol transport via diffusion (extracellular to periplasm)
   Methanol [extracellular space] <=> Methanol [periplasm]
   Genes: WP_019243465.1

54. Magnesium (Mg+2) transport via diffusion (extracellular to periplasm)
   Magnesium [extracellular space] <=> Magnesium [periplasm]
   Genes: WP_019243465.1

55. Manganese (Mn+2) transport via diffusion (extracellular to periplasm)
   Mn2+ [extracellular space] <=> Mn2+ [periplasm]
   Genes: WP_019243465.1

56. Molybdate transport via diffusion (extracellular to periplasm)
   Molybdate [extracellular space] <=> Molybdate [periplasm]
   Genes: WP_019243465.1

57. Methanesulfonate transport via diffusion (extracellular to periplasm)
   Methanesulfonate [extracellular space] <=> Methanesulfonate [periplasm]
   Genes: WP_019243465.1

58. Sodium transport via diffusion (extracellular to periplasm)
   Sodium [extracellular space] <=> Sodium [periplasm]
   Genes: WP_019243465.1

59. Ammonia transport via diffusion (extracellular to periplasm)
   Ammonium [extracellular space] <=> Ammonium [periplasm]
   Genes: WP_019243465.1 (can also be spontaneous)

60. Nickel transport via diffusion (extracellular to periplasm)
   Nickel [extracellular space] <=> Nickel [periplasm]
   Genes: WP_019243465.1

61. Nitrite transport via diffusion (extracellular to periplasm)
   Nitrite [extracellular space] <=> Nitrite [periplasm]
   Genes: WP_019243465.1

62. Nitrate transport via diffusion (extracellular to periplasm)
   Nitrate [extracellular space] <=> Nitrate [periplasm]
   Genes: WP_019243465.1

63. Oxaloacetate transport via diffusion extracellular to periplasm, EC 5.3.2.2
   Oxaloacetate [extracellular space] <=> Oxaloacetate [periplasm]

64. Octanoate transport via diffusion (extracellular to periplasm)
   Octanoate (n-C8:0) [extracellular space] <=> Octanoate (n-C8:0) [periplasm]

65. Orotate transport via diffusion (extracellular to periplasm)
   Orotate [extracellular space] <=> Orotate [periplasm]

66. Phenethylacetaldehyde transport via diffusion (extracellular to periplasm)
   Phenylacetaldehyde [extracellular space] <=> Phenylacetaldehyde [periplasm]

67. Phosphate transport via diffusion (extracellular to periplasm)
   Phosphate [extracellular space] <=> Phosphate [periplasm]
   Genes: WP_019243465.1

68. Pantothenate transport via diffusion (extracellular to periplasm)
   (R)-Pantothenate [extracellular space] <=> (R)-Pantothenate [periplasm]

69. Propanal transport via diffusion (extracellular to periplasm)
   Propanal [extracellular space] <=> Propanal [periplasm]

70. Propionate transport via diffusion
   Propionate (n-C3:0) [extracellular space] <=> Propionate (n-C3:0) [periplasm]
   Genes: WP_019243465.1

71. L-Prolinylglycine transport via diffusion (extracellular to periplasm)
   L-Prolinylglycine [extracellular space] <=> L-Prolinylglycine [periplasm]

72. Putrescine transport via diffusion (extracellular to periplasm)
   Putrescine [extracellular space] <=> Putrescine [periplasm]

73. Pyruvate transport via diffusion (extracellular to periplasm)
   Pyruvate [extracellular space] <=> Pyruvate [periplasm]
   Genes: WP_019243465.1

74. Raffinose transport transport via diffusion extracellular to periplasm
   Raffinose [extracellular space] <=> Raffinose [periplasm]

75. L-serine transport via diffusion (extracellular to periplasm)
   L-Serine [extracellular space] <=> L-Serine [periplasm]

76. Sulfite transport via diffusion (extracellular to periplasm)
   Sulfite [extracellular space] <=> Sulfite [periplasm]
   Genes: WP_019243465.1

77. Sulfate transport via diffusion (extracellular to periplasm)
   Sulfate [extracellular space] <=> Sulfate [periplasm]
   Genes: WP_019243465.1

78. Spermidine transport via diffusion (extracellular to periplasm)
   Spermidine [extracellular space] <=> Spermidine [periplasm]

79. Taurine transport via diffusion (extracellular to periplasm)
   Taurine [extracellular space] <=> Taurine [periplasm]
   Genes: WP_019243465.1

80. L-threonine transport via diffusion (extracellular to periplasm)
   L-Threonine [extracellular space] <=> L-Threonine [periplasm]

81. Thiosulfate transport via diffusion (extracellular to periplasm)
   Thiosulfate [extracellular space] <=> Thiosulfate [periplasm]
   Genes: WP_019243465.1

82. L-valine transport via diffusion (extracellular to periplasm)
   L-Valine [extracellular space] <=> L-Valine [periplasm]
   Genes: WP_019243465.1

83. Zinc (Zn+2) transport via diffusion (extracellular to periplasm)
   Zinc [extracellular space] <=> Zinc [periplasm]
   Genes: WP_019243465.1